AAA027D23Balanced (celawson87/reverseEcology): Xanthosine utilization (xap region)
Organism: an organism or community that the file does not name
7 reactions and 1 gene.

1. Deoxyguanosine:orthophosphate ribosyltransferase, EC 2.4.2.1, 2.4.2.4
   H+ + Phosphate + Deoxyguanosine <-> Guanine + deoxyribose-1-phosphate  (cytoplasm)
   Genes: kb|g.236157.CDS.695

2. guanosine:orthophosphate ribosyltransferase, EC 2.4.2.1, 2.4.2.15
   H+ + Phosphate + Guanosine <-> Guanine + Ribose 1-phosphate  (cytoplasm)
   Genes: kb|g.236157.CDS.695

3. Xanthosine:orthophosphate ribosyltransferase, EC 2.4.2.1
   H+ + Phosphate + Xanthosine <-> Ribose 1-phosphate + XAN  (cytoplasm)
   Genes: kb|g.236157.CDS.695

4. Adenosine:orthophosphate ribosyltransferase, EC 2.4.2.1
   H+ + Phosphate + Adenosine <-> Ribose 1-phosphate + Adenine  (cytoplasm)
   Genes: kb|g.236157.CDS.695

5. Deoxyadenosine:orthophosphate ribosyltransferase, EC 2.4.2.1, 2.4.2.4
   H+ + Phosphate + Deoxyadenosine <-> deoxyribose-1-phosphate + Adenine  (cytoplasm)
   Genes: kb|g.236157.CDS.695

6. Deoxyinosine:orthophosphate ribosyltransferase, EC 2.4.2.1, 2.4.2.4
   H+ + Phosphate + Deoxyinosine <-> deoxyribose-1-phosphate + HYXN  (cytoplasm)
   Genes: kb|g.236157.CDS.695

7. inosine:orthophosphate ribosyltransferase, EC 2.4.2.1, 2.4.2.15
   H+ + Phosphate + Inosine <-> Ribose 1-phosphate + HYXN  (cytoplasm)
   Genes: kb|g.236157.CDS.695